Biosynthesis of amino acids - Geoalkalibacter halelectricus
KEGG pathway ghc01230
Organism: Geoalkalibacter halelectricus (Prokaryotes > Bacteria > Thermodesulfobacteriota > Geoalkalibacter)
Derived from the reference map by orthology, which does not show that the pathway is active here.
Class: Pathway map

This map presents a modular architecture of the biosynthesis pathways of twenty amino acids, which may be viewed as consisting of the core part and its extensions. The core part is the KEGG module for conversion of three-carbon compounds from glyceraldehyde-3P to pyruvate, together with the pathways around serine and glycine. This KEGG module is the most conserved one in the KEGG MODULE database and is found in almost all the completely sequenced genomes. The extensions are the pathways containing the reaction modules RM001, RM033, RM032, and RM002 for biosynthesis of branched-chain amino acids (left) and basic amino acids (bottom), and the pathways for biosynthesis of histidine and aromatic amino acids (top right). It is interesting to note that the so-called essential amino acids that cannot be synthesized in human and other organisms generally appear in these extensions. Furthermore, the bottom extension of basic amino acids appears to be most divergent containing multiple pathways for lysine biosynthesis and multiple gene sets for arginine biosynthesis.

[Valine/isoleucine biosynthesis, pyruvate => valine / 2-oxobutanoate => isoleucine (module M00019, complete in this genome)]
1) Pyruvate => (S)-2-Acetolactate. (S)-2-Acetolactate + CO2 <=> 2 Pyruvate (R00226, EC 2.2.1.6). Catalysed by acetolactate synthase I/II/III large subunit: L9S41_03085, ilvB (L9S41_13645), ilvB (L9S41_14405); acetolactate synthase I/III small subunit: ilvN (L9S41_13640).
2) (S)-2-Acetolactate <=> 3-Hydroxy-3-methyl-2-oxobutanoic acid (R05071, EC 1.1.1.86). Catalysed by ketol-acid reductoisomerase: ilvC (L9S41_13635).
3) 3-Hydroxy-3-methyl-2-oxobutanoic acid => (R)-2,3-Dihydroxy-3-methylbutanoate. (R)-2,3-Dihydroxy-3-methylbutanoate + NADP+ <=> 3-Hydroxy-3-methyl-2-oxobutanoic acid + NADPH + H+ (R04440, EC 1.1.1.86). Catalysed by ketol-acid reductoisomerase: ilvC.
* Alternative to steps 2-3: (S)-2-Acetolactate => (R)-2,3-Dihydroxy-3-methylbutanoate. (R)-2,3-Dihydroxy-3-methylbutanoate + NADP+ <=> (S)-2-Acetolactate + NADPH + H+ (R04439, EC 1.1.1.86). Catalysed by ketol-acid reductoisomerase: ilvC.
4) (R)-2,3-Dihydroxy-3-methylbutanoate => 3-Methyl-2-oxobutanoic acid. (R)-2,3-Dihydroxy-3-methylbutanoate <=> 3-Methyl-2-oxobutanoic acid + H2O (R04441, EC 4.2.1.9). Catalysed by dihydroxy-acid dehydratase: ilvD (L9S41_13650).
5) 3-Methyl-2-oxobutanoic acid <=> L-Valine. L-Valine + 2-Oxoglutarate <=> 3-Methyl-2-oxobutanoic acid + L-Glutamate (R01214, EC 2.6.1.42). Catalysed by branched-chain amino acid aminotransferase: L9S41_01755, L9S41_14810.
6) New starting compound: 2-Oxobutanoate => (S)-2-Aceto-2-hydroxybutanoate. Pyruvate + 2-Oxobutanoate <=> (S)-2-Aceto-2-hydroxybutanoate + CO2 (R08648, EC 2.2.1.6). Catalysed by acetolactate synthase I/II/III large subunit: L9S41_03085, ilvB; acetolactate synthase I/III small subunit: ilvN.
7) (S)-2-Aceto-2-hydroxybutanoate <=> (R)-3-Hydroxy-3-methyl-2-oxopentanoate (R05069, EC 1.1.1.86). Catalysed by ketol-acid reductoisomerase: ilvC.
8) (R)-3-Hydroxy-3-methyl-2-oxopentanoate => (R)-2,3-Dihydroxy-3-methylpentanoate. (R)-2,3-Dihydroxy-3-methylpentanoate + NADP+ <=> (R)-3-Hydroxy-3-methyl-2-oxopentanoate + NADPH + H+ (R05068, EC 1.1.1.86). Catalysed by ketol-acid reductoisomerase: ilvC.
9) (R)-2,3-Dihydroxy-3-methylpentanoate => (S)-3-Methyl-2-oxopentanoic acid. (R)-2,3-Dihydroxy-3-methylpentanoate <=> (S)-3-Methyl-2-oxopentanoic acid + H2O (R05070, EC 4.2.1.9). Catalysed by dihydroxy-acid dehydratase: ilvD.
10) (S)-3-Methyl-2-oxopentanoic acid <=> L-Isoleucine. L-Isoleucine + 2-Oxoglutarate <=> (S)-3-Methyl-2-oxopentanoic acid + L-Glutamate (R02199, EC 2.6.1.42). Catalysed by branched-chain amino acid aminotransferase: L9S41_01755, L9S41_14810.

[Lysine biosynthesis, DAP aminotransferase pathway, aspartate => lysine (module M00527, complete in this genome)]
1) L-Aspartate => 4-Phospho-L-aspartate. ATP + L-Aspartate <=> ADP + 4-Phospho-L-aspartate (R00480, EC 2.7.2.4). Catalysed by aspartate kinase: L9S41_15235.
2) 4-Phospho-L-aspartate => L-Aspartate 4-semialdehyde. L-Aspartate 4-semialdehyde + Orthophosphate + NADP+ <=> 4-Phospho-L-aspartate + NADPH + H+ (R02291, EC 1.2.1.11). Catalysed by aspartate-semialdehyde dehydrogenase: L9S41_13605, asd (L9S41_15345).
3) L-Aspartate 4-semialdehyde => (2S,4S)-4-Hydroxy-2,3,4,5-tetrahydrodipicolinate. L-Aspartate 4-semialdehyde + Pyruvate <=> (2S,4S)-4-Hydroxy-2,3,4,5-tetrahydrodipicolinate + H2O (R10147, EC 4.3.3.7). Catalysed by 4-hydroxy-tetrahydrodipicolinate synthase: dapA (L9S41_05120).
4) (2S,4S)-4-Hydroxy-2,3,4,5-tetrahydrodipicolinate => 2,3,4,5-Tetrahydrodipicolinate. 2,3,4,5-Tetrahydrodipicolinate + NAD+ + H2O <=> (2S,4S)-4-Hydroxy-2,3,4,5-tetrahydrodipicolinate + NADH + H+ (R04198, EC 1.17.1.8). Catalysed by 4-hydroxy-tetrahydrodipicolinate reductase: dapB (L9S41_05115). Alternatively: 2,3,4,5-Tetrahydrodipicolinate + NADP+ + H2O <=> (2S,4S)-4-Hydroxy-2,3,4,5-tetrahydrodipicolinate + NADPH + H+ (R04199, EC 1.17.1.8). Catalysed by 4-hydroxy-tetrahydrodipicolinate reductase: dapB.
5) 2,3,4,5-Tetrahydrodipicolinate => LL-2,6-Diaminoheptanedioate. LL-2,6-Diaminoheptanedioate + 2-Oxoglutarate <=> 2,3,4,5-Tetrahydrodipicolinate + L-Glutamate + H2O (R07613, EC 2.6.1.83). Catalysed by LL-diaminopimelate aminotransferase: L9S41_05110.
6) LL-2,6-Diaminoheptanedioate <=> meso-2,6-Diaminoheptanedioate (R02735, EC 5.1.1.7). Catalysed by diaminopimelate epimerase: dapF (L9S41_09430).
7) meso-2,6-Diaminoheptanedioate => L-Lysine. meso-2,6-Diaminoheptanedioate <=> L-Lysine + CO2 (R00451, EC 4.1.1.20). Catalysed by diaminopimelate decarboxylase: lysA (L9S41_05125).

[Methionine biosynthesis, aspartate => homoserine => methionine (module M00017, complete in this genome)]
1) L-Aspartate => 4-Phospho-L-aspartate. Reaction R00480 (L9S41_15235), as in step 1 of module M00527.
2) 4-Phospho-L-aspartate => L-Aspartate 4-semialdehyde. Reaction R02291 (L9S41_13605, asd), as in step 2 of module M00527.
3) L-Aspartate 4-semialdehyde => L-Homoserine. L-Homoserine + NAD+ <=> L-Aspartate 4-semialdehyde + NADH + H+ (R01773, EC 1.1.1.3). Catalysed by homoserine dehydrogenase: L9S41_03425. Alternatively: L-Homoserine + NADP+ <=> L-Aspartate 4-semialdehyde + NADPH + H+ (R01775, EC 1.1.1.3). Catalysed by homoserine dehydrogenase: L9S41_03425.
4) L-Homoserine => O-Succinyl-L-homoserine. Succinyl-CoA + L-Homoserine <=> CoA + O-Succinyl-L-homoserine (R01777, EC 2.3.1.46). Catalysed by homoserine O-acetyltransferase/O-succinyltransferase: L9S41_02015.
5) O-Succinyl-L-homoserine => L-Cystathionine. O-Succinyl-L-homoserine + L-Cysteine <=> L-Cystathionine + Succinate (R03260, EC 2.5.1.48). Catalysed by cystathionine gamma-synthase: L9S41_02005.
6) From the product of step 3: L-Homoserine => O-Phospho-L-homoserine. Reaction R01771. No gene is listed for this step.
7) O-Phospho-L-homoserine => L-Cystathionine. Reaction R13363. No gene is listed for this step.
8) L-Cystathionine => L-Homocysteine. L-Cystathionine + H2O <=> L-Homocysteine + Ammonia + Pyruvate (R01286, EC 4.4.1.13). Catalysed by cysteine-S-conjugate beta-lyase: L9S41_02010.
9) L-Homocysteine => L-Methionine. 5-Methyltetrahydrofolate + L-Homocysteine <=> Tetrahydrofolate + L-Methionine (R00946, EC 2.1.1.13). Catalysed by 5-methyltetrahydrofolate--homocysteine methyltransferase: L9S41_05010; methionine synthase / methylenetetrahydrofolate reductase (NADH): L9S41_11585.

[Shikimate pathway, phosphoenolpyruvate + erythrose-4P => chorismate (module M00022, complete in this genome)]
1) Phosphoenolpyruvate + D-Erythrose 4-phosphate => 2-Dehydro-3-deoxy-D-arabino-heptonate 7-phosphate. Phosphoenolpyruvate + D-Erythrose 4-phosphate + H2O <=> 2-Dehydro-3-deoxy-D-arabino-heptonate 7-phosphate + Orthophosphate (R01826, EC 2.5.1.54). Catalysed by 3-deoxy-7-phosphoheptulonate synthase: L9S41_14360; 3-deoxy-7-phosphoheptulonate synthase: aroF (L9S41_05495), aroF (L9S41_15970).
2) 2-Dehydro-3-deoxy-D-arabino-heptonate 7-phosphate => 3-Dehydroquinate. 2-Dehydro-3-deoxy-D-arabino-heptonate 7-phosphate <=> 3-Dehydroquinate + Orthophosphate (R03083, EC 4.2.3.4). Catalysed by 3-dehydroquinate synthase: aroB (L9S41_07820).
3) 3-Dehydroquinate => 3-Dehydroshikimate. 3-Dehydroquinate <=> 3-Dehydroshikimate + H2O (R03084, EC 4.2.1.10). Catalysed by 3-dehydroquinate dehydratase II: aroQ (L9S41_07835).
4) 3-Dehydroshikimate => Shikimate. Shikimate + NADP+ <=> 3-Dehydroshikimate + NADPH + H+ (R02413, EC 1.1.1.25). Catalysed by shikimate dehydrogenase: aroE (L9S41_07710).
5) Shikimate => Shikimate 3-phosphate. ATP + Shikimate <=> ADP + Shikimate 3-phosphate (R02412, EC 2.7.1.71). Catalysed by shikimate kinase: L9S41_07815.
6) Shikimate 3-phosphate => 5-O-(1-Carboxyvinyl)-3-phosphoshikimate. Phosphoenolpyruvate + Shikimate 3-phosphate <=> Orthophosphate + 5-O-(1-Carboxyvinyl)-3-phosphoshikimate (R03460, EC 2.5.1.19). Catalysed by 3-phosphoshikimate 1-carboxyvinyltransferase: aroA (L9S41_13515).
7) 5-O-(1-Carboxyvinyl)-3-phosphoshikimate => Chorismate. 5-O-(1-Carboxyvinyl)-3-phosphoshikimate <=> Chorismate + Orthophosphate (R01714, EC 4.2.3.5). Catalysed by chorismate synthase: aroC (L9S41_15615).

[Glycolysis, core module involving three-carbon compounds (module M00002, complete in this genome)]
1) Glycerone phosphate <=> D-Glyceraldehyde 3-phosphate. D-Glyceraldehyde 3-phosphate <=> Glycerone phosphate (R01015, EC 5.3.1.1). Catalysed by triosephosphate isomerase (TIM): tpiA (L9S41_04225).
2) D-Glyceraldehyde 3-phosphate <=> 3-Phospho-D-glyceroyl phosphate. D-Glyceraldehyde 3-phosphate + Orthophosphate + NAD+ <=> 3-Phospho-D-glyceroyl phosphate + NADH + H+ (R01061, EC 1.2.1.12). Catalysed by glyceraldehyde 3-phosphate dehydrogenase (phosphorylating): gap (L9S41_04215), L9S41_14240.
3) 3-Phospho-D-glyceroyl phosphate <=> 3-Phospho-D-glycerate. ATP + 3-Phospho-D-glycerate <=> ADP + 3-Phospho-D-glyceroyl phosphate (R01512, EC 2.7.2.3). Catalysed by phosphoglycerate kinase: L9S41_04220.
* Alternative to steps 2-3: D-Glyceraldehyde 3-phosphate => 3-Phospho-D-glycerate. D-Glyceraldehyde 3-phosphate + H2O + 2 Oxidized ferredoxin <=> 3-Phospho-D-glycerate + 2 H+ + 2 Reduced ferredoxin (R07159, EC 1.2.7.6). Catalysed by glyceraldehyde-3-phosphate dehydrogenase (ferredoxin): L9S41_05750.
4) 3-Phospho-D-glycerate <=> 2-Phospho-D-glycerate. 2-Phospho-D-glycerate <=> 3-Phospho-D-glycerate (R01518, EC 5.4.2.12). Catalysed by 2,3-bisphosphoglycerate-independent phosphoglycerate mutase: gpmI (L9S41_01540); 2,3-bisphosphoglycerate-independent phosphoglycerate mutase: L9S41_05720, L9S41_08150.
5) 2-Phospho-D-glycerate <=> Phosphoenolpyruvate. 2-Phospho-D-glycerate <=> Phosphoenolpyruvate + H2O (R00658, EC 4.2.1.11). Catalysed by enolase 1/2/3: eno (L9S41_10540).
6) Phosphoenolpyruvate => Pyruvate. ATP + Pyruvate <=> ADP + Phosphoenolpyruvate (R00200, EC 2.7.1.40). Catalysed by pyruvate kinase: pyk (L9S41_10060).

[Tryptophan biosynthesis, chorismate => tryptophan (module M00023, complete in this genome)]
1) Chorismate => Anthranilate. Chorismate + Ammonia <=> Anthranilate + Pyruvate + H2O (R00985, EC 4.1.3.27). Catalysed by anthranilate synthase component I: trpE (L9S41_15080); anthranilate synthase component II: L9S41_15085. Alternatively: Chorismate + L-Glutamine <=> Anthranilate + Pyruvate + L-Glutamate (R00986, EC 4.1.3.27). Catalysed by anthranilate synthase component I: trpE; anthranilate synthase component II: L9S41_15085.
2) Anthranilate => N-(5-Phospho-D-ribosyl)anthranilate. N-(5-Phospho-D-ribosyl)anthranilate + Diphosphate <=> Anthranilate + 5-Phospho-alpha-D-ribose 1-diphosphate (R01073, EC 2.4.2.18). Catalysed by anthranilate phosphoribosyltransferase: trpD (L9S41_15090).
3) N-(5-Phospho-D-ribosyl)anthranilate <=> 1-(2-Carboxyphenylamino)-1-deoxy-D-ribulose 5-phosphate (R03509, EC 5.3.1.24). Catalysed by phosphoribosylanthranilate isomerase: L9S41_15105.
4) 1-(2-Carboxyphenylamino)-1-deoxy-D-ribulose 5-phosphate => Indoleglycerol phosphate. 1-(2-Carboxyphenylamino)-1-deoxy-D-ribulose 5-phosphate <=> Indoleglycerol phosphate + CO2 + H2O (R03508, EC 4.1.1.48). Catalysed by indole-3-glycerol phosphate synthase: trpC (L9S41_15095).
5) Indoleglycerol phosphate => L-Tryptophan. L-Serine + Indoleglycerol phosphate <=> L-Tryptophan + D-Glyceraldehyde 3-phosphate + H2O (R02722, EC 4.2.1.20). Catalysed by tryptophan synthase alpha chain: trpA (L9S41_15125); tryptophan synthase beta chain: trpB (L9S41_15110); tryptophan synthase beta chain: L9S41_15100.

[Ornithine biosynthesis, glutamate => ornithine (module M00028, complete in this genome)]
1) L-Glutamate => N-Acetyl-L-glutamate. Acetyl-CoA + L-Glutamate <=> CoA + N-Acetyl-L-glutamate (R00259, EC 2.3.1.1). Catalysed by amino-acid N-acetyltransferase: L9S41_08055; glutamate N-acetyltransferase / amino-acid N-acetyltransferase: argJ (L9S41_08075).
2) N-Acetyl-L-glutamate => N-Acetyl-L-glutamate 5-phosphate. ATP + N-Acetyl-L-glutamate <=> ADP + N-Acetyl-L-glutamate 5-phosphate (R02649, EC 2.7.2.8). Catalysed by acetylglutamate kinase: argB (L9S41_05170).
3) N-Acetyl-L-glutamate 5-phosphate => N-Acetyl-L-glutamate 5-semialdehyde. N-Acetyl-L-glutamate 5-semialdehyde + Orthophosphate + NADP+ <=> N-Acetyl-L-glutamate 5-phosphate + NADPH + H+ (R03443, EC 1.2.1.38). Catalysed by N-acetyl-gamma-glutamyl-phosphate reductase: argC (L9S41_13575).
4) N-Acetyl-L-glutamate 5-semialdehyde => N-Acetylornithine. N-Acetylornithine + 2-Oxoglutarate <=> N-Acetyl-L-glutamate 5-semialdehyde + L-Glutamate (R02283, EC 2.6.1.11). Catalysed by acetylornithine/N-succinyldiaminopimelate aminotransferase: L9S41_05165.
5) N-Acetylornithine => L-Ornithine. N-Acetylornithine + H2O <=> Acetate + L-Ornithine (R00669, EC 3.5.1.16). Catalysed by acetylornithine deacetylase: L9S41_02475. Alternatively: N-Acetylornithine + L-Glutamate <=> L-Ornithine + N-Acetyl-L-glutamate (R02282, EC 2.3.1.35). Catalysed by glutamate N-acetyltransferase / amino-acid N-acetyltransferase: argJ.

[Pentose phosphate pathway, non-oxidative phase, fructose-6P => ribose-5P (module M00007, complete in this genome)]
1) D-Fructose 6-phosphate + D-Glyceraldehyde 3-phosphate <=> D-Erythrose 4-phosphate + D-Xylulose 5-phosphate (R01067, EC 2.2.1.1). Catalysed by transketolase: L9S41_05020, L9S41_05025, tkt (L9S41_10195).
2) D-Erythrose 4-phosphate + D-Fructose 6-phosphate <=> Sedoheptulose 7-phosphate + D-Glyceraldehyde 3-phosphate. Sedoheptulose 7-phosphate + D-Glyceraldehyde 3-phosphate <=> D-Erythrose 4-phosphate + D-Fructose 6-phosphate (R08575, EC 2.2.1.2). Catalysed by transaldolase: fsa (L9S41_09265).
3) Sedoheptulose 7-phosphate + D-Glyceraldehyde 3-phosphate <=> D-Ribose 5-phosphate + D-Xylulose 5-phosphate (R01641, EC 2.2.1.1). Catalysed by transketolase: L9S41_05020, L9S41_05025, tkt.
4) D-Xylulose 5-phosphate <=> D-Ribulose 5-phosphate. D-Ribulose 5-phosphate <=> D-Xylulose 5-phosphate (R01529, EC 5.1.3.1). Catalysed by ribulose-phosphate 3-epimerase: rpe (L9S41_11570).
5) D-Ribulose 5-phosphate <=> D-Ribose 5-phosphate. D-Ribose 5-phosphate <=> D-Ribulose 5-phosphate (R01056, EC 5.3.1.6). Catalysed by ribose 5-phosphate isomerase B: rpiB (L9S41_03375).

[Citrate cycle, first carbon oxidation, oxaloacetate => 2-oxoglutarate (module M00010, complete in this genome)]
1) Oxaloacetate + Acetyl-CoA => Citrate. Citrate + CoA <=> Acetyl-CoA + H2O + Oxaloacetate (R00351, EC 2.3.3.1). Catalysed by citrate synthase: L9S41_07660.
2) Citrate => Isocitrate. Citrate <=> cis-Aconitate + H2O (R01325, EC 4.2.1.3). Catalysed by aconitate hydratase: L9S41_15450; aconitate hydratase 2 / 2-methylisocitrate dehydratase: L9S41_15750. Then: Isocitrate <=> cis-Aconitate + H2O (R01900, EC 4.2.1.3). Catalysed by aconitate hydratase: L9S41_15450; aconitate hydratase 2 / 2-methylisocitrate dehydratase: L9S41_15750. Alternatively: Citrate <=> Isocitrate (R01324, EC 4.2.1.3). Catalysed by aconitate hydratase: L9S41_15450; aconitate hydratase 2 / 2-methylisocitrate dehydratase: L9S41_15750.
3) Isocitrate => 2-Oxoglutarate. Isocitrate + NADP+ <=> Oxalosuccinate + NADPH + H+ (R01899, EC 1.1.1.42). Catalysed by isocitrate dehydrogenase: L9S41_15720. Then: Oxalosuccinate <=> 2-Oxoglutarate + CO2 (R00268, EC 1.1.1.42). Catalysed by isocitrate dehydrogenase: L9S41_15720. Alternatively: Isocitrate + NADP+ <=> 2-Oxoglutarate + CO2 + NADPH + H+ (R00267, EC 1.1.1.42). Catalysed by isocitrate dehydrogenase: L9S41_15720.

[Proline biosynthesis, glutamate => proline (module M00015, complete in this genome)]
1) L-Glutamate => L-Glutamyl 5-phosphate. ATP + L-Glutamate <=> ADP + L-Glutamyl 5-phosphate (R00239, EC 2.7.2.11). Catalysed by glutamate 5-kinase: proB (L9S41_01575).
2) L-Glutamyl 5-phosphate => L-Glutamate 5-semialdehyde. L-Glutamate 5-semialdehyde + Orthophosphate + NADP+ <=> L-Glutamyl 5-phosphate + NADPH + H+ (R03313, EC 1.2.1.41). Catalysed by glutamate-5-semialdehyde dehydrogenase: L9S41_01570.
3) L-Glutamate 5-semialdehyde => (S)-1-Pyrroline-5-carboxylate. L-Glutamate 5-semialdehyde <=> (S)-1-Pyrroline-5-carboxylate + H2O (R03314). Non-enzymatic.
4) (S)-1-Pyrroline-5-carboxylate => L-Proline. L-Proline + NADP+ <=> (S)-1-Pyrroline-5-carboxylate + NADPH + H+ (R01251, EC 1.5.1.2). Catalysed by pyrroline-5-carboxylate reductase: proC (L9S41_00770).

[Arginine biosynthesis, ornithine => arginine (module M00844, complete in this genome)]
1) Carbamoyl phosphate + L-Ornithine => L-Citrulline. Carbamoyl phosphate + L-Ornithine <=> Orthophosphate + L-Citrulline (R01398, EC 2.1.3.3). Catalysed by ornithine carbamoyltransferase: argF (L9S41_05160).
2) L-Citrulline + L-Aspartate => N-(L-Arginino)succinate. ATP + L-Citrulline + L-Aspartate <=> AMP + Diphosphate + N-(L-Arginino)succinate (R01954, EC 6.3.4.5). Catalysed by argininosuccinate synthase: L9S41_05150.
3) N-(L-Arginino)succinate => L-Arginine + Fumarate. N-(L-Arginino)succinate <=> Fumarate + L-Arginine (R01086, EC 4.3.2.1). Catalysed by argininosuccinate lyase: argH (L9S41_05135).

[Cysteine biosynthesis, serine => cysteine (module M00021, complete in this genome)]
1) L-Serine => O-Acetyl-L-serine. L-Serine + Acetyl-CoA <=> O-Acetyl-L-serine + CoA (R00586, EC 2.3.1.30). Catalysed by serine O-acetyltransferase: cysE (L9S41_10280).
2) O-Acetyl-L-serine + Hydrogen sulfide => L-Cysteine. O-Acetyl-L-serine + Hydrogen sulfide <=> L-Cysteine + Acetate (R00897, EC 2.5.1.47). Catalysed by cysteine synthase: cysK (L9S41_08725), cysK (L9S41_15430).

[Histidine biosynthesis, PRPP => histidine (module M00026, partly present)]
1) 5-Phospho-alpha-D-ribose 1-diphosphate => 1-(5-Phospho-D-ribosyl)-ATP. 1-(5-Phospho-D-ribosyl)-ATP + Diphosphate <=> ATP + 5-Phospho-alpha-D-ribose 1-diphosphate (R01071, EC 2.4.2.17). Catalysed by ATP phosphoribosyltransferase: hisG (L9S41_08655); ATP phosphoribosyltransferase regulatory subunit: L9S41_01105.
2) 1-(5-Phospho-D-ribosyl)-ATP => Phosphoribosyl-AMP. 1-(5-Phospho-D-ribosyl)-ATP + H2O <=> Phosphoribosyl-AMP + Diphosphate (R04035, EC 3.6.1.31). Catalysed by phosphoribosyl-AMP cyclohydrolase / phosphoribosyl-ATP pyrophosphohydrolase: hisIE (L9S41_08625).
3) Phosphoribosyl-AMP => 5-(5-Phospho-D-ribosylaminoformimino)-1-(5-phosphoribosyl)-imidazole-4-carboxamide. Phosphoribosyl-AMP + H2O <=> 5-(5-Phospho-D-ribosylaminoformimino)-1-(5-phosphoribosyl)-imidazole-4-carboxamide (R04037, EC 3.5.4.19). Catalysed by phosphoribosyl-AMP cyclohydrolase / phosphoribosyl-ATP pyrophosphohydrolase: hisIE.
4) 5-(5-Phospho-D-ribosylaminoformimino)-1-(5-phosphoribosyl)-imidazole-4-carboxamide <=> N-(5'-Phospho-D-1'-ribulosylformimino)-5-amino-1-(5''-phospho-D-ribosyl)-4-imidazolecarboxamide (R04640, EC 5.3.1.16). Catalysed by phosphoribosylformimino-5-aminoimidazole carboxamide ribotide isomerase: hisA (L9S41_08635).
5) N-(5'-Phospho-D-1'-ribulosylformimino)-5-amino-1-(5''-phospho-D-ribosyl)-4-imidazolecarboxamide => D-erythro-1-(Imidazol-4-yl)glycerol 3-phosphate. N-(5'-Phospho-D-1'-ribulosylformimino)-5-amino-1-(5''-phospho-D-ribosyl)-4-imidazolecarboxamide + L-Glutamine <=> D-erythro-1-(Imidazol-4-yl)glycerol 3-phosphate + 1-(5'-Phosphoribosyl)-5-amino-4-imidazolecarboxamide + L-Glutamate (R04558, EC 4.3.2.10). Catalysed by imidazole glycerol-phosphate synthase subunit HisF: hisF (L9S41_03610), hisF (L9S41_08630); imidazole glycerol-phosphate synthase subunit HisH: hisH (L9S41_08640).
6) D-erythro-1-(Imidazol-4-yl)glycerol 3-phosphate => 3-(Imidazol-4-yl)-2-oxopropyl phosphate. D-erythro-1-(Imidazol-4-yl)glycerol 3-phosphate <=> 3-(Imidazol-4-yl)-2-oxopropyl phosphate + H2O (R03457, EC 4.2.1.19). Catalysed by imidazoleglycerol-phosphate dehydratase: hisB (L9S41_08645).
7) 3-(Imidazol-4-yl)-2-oxopropyl phosphate => L-Histidinol phosphate. L-Histidinol phosphate + 2-Oxoglutarate <=> 3-(Imidazol-4-yl)-2-oxopropyl phosphate + L-Glutamate (R03243, EC 2.6.1.9). Catalysed by histidinol-phosphate aminotransferase: hisC (L9S41_09690).
8) L-Histidinol phosphate => L-Histidinol. Reaction R03013. No gene is listed for this step.
9) L-Histidinol => L-Histidinal. L-Histidinol + NAD+ <=> L-Histidinal + NADH + H+ (R03012, EC 1.1.1.23). Catalysed by histidinol dehydrogenase: hisD (L9S41_08650).
10) L-Histidinal => L-Histidine. L-Histidinal + H2O + NAD+ <=> L-Histidine + NADH + H+ (R01163, EC 1.1.1.23). Catalysed by histidinol dehydrogenase: hisD.

[Phenylalanine biosynthesis, chorismate => phenylpyruvate => phenylalanine (module M00024, partly present)]
1) Chorismate <=> Prephenate (R01715, EC 5.4.99.5). Catalysed by chorismate mutase: pheA (L9S41_04175); chorismate mutase / prephenate dehydratase: pheA (L9S41_13525).
2) Prephenate => Phenylpyruvate. Prephenate <=> Phenylpyruvate + H2O + CO2 (R01373, EC 4.2.1.51). Catalysed by chorismate mutase / prephenate dehydratase: pheA.
3) Phenylpyruvate => L-Phenylalanine. L-Phenylalanine + 2-Oxoglutarate <=> Phenylpyruvate + L-Glutamate (R00694, EC 2.6.1.1, 2.6.1.9). Catalysed by histidinol-phosphate aminotransferase: hisC; aspartate aminotransferase: L9S41_13530.

[Tyrosine biosynthesis, chorismate => HPP => tyrosine (module M00025, partly present)]
1) Chorismate => Prephenate. Reaction R01715 (pheA), as in step 1 of module M00024.
2) Prephenate => 3-(4-Hydroxyphenyl)pyruvate. Prephenate + NAD+ <=> 3-(4-Hydroxyphenyl)pyruvate + CO2 + NADH + H+ (R01728, EC 1.3.1.12). Catalysed by prephenate dehydrogenase: L9S41_13520.
3) 3-(4-Hydroxyphenyl)pyruvate => L-Tyrosine. L-Tyrosine + 2-Oxoglutarate <=> 3-(4-Hydroxyphenyl)pyruvate + L-Glutamate (R00734, EC 2.6.1.1, 2.6.1.9). Catalysed by histidinol-phosphate aminotransferase: hisC; aspartate aminotransferase: L9S41_13530.

[Isoleucine biosynthesis, pyruvate => 2-oxobutanoate (module M00535, partly present)]
1) Pyruvate => (R)-2-Methylmalate. Reaction R07399. No gene is listed for this step.
2) (R)-2-Methylmalate => 2-Methylmaleate. (R)-2-Methylmalate <=> 2-Methylmaleate + H2O (R03896, EC 4.2.1.35). Catalysed by 3-isopropylmalate/(R)-2-methylmalate dehydratase large subunit: L9S41_13620; 3-isopropylmalate/(R)-2-methylmalate dehydratase small subunit: leuD (L9S41_13615).
3) 2-Methylmaleate => D-erythro-3-Methylmalate. 2-Methylmaleate + H2O <=> D-erythro-3-Methylmalate (R03898, EC 4.2.1.35). Catalysed by 3-isopropylmalate/(R)-2-methylmalate dehydratase large subunit: L9S41_13620; 3-isopropylmalate/(R)-2-methylmalate dehydratase small subunit: leuD.
4) D-erythro-3-Methylmalate => 2-Oxobutanoate. 2-Oxobutanoate + CO2 + NADH + H+ <=> D-erythro-3-Methylmalate + NAD+ (R00994, EC 1.1.1.85). Catalysed by 3-isopropylmalate dehydrogenase: leuB (L9S41_13610).

[Formaldehyde assimilation, ribulose monophosphate pathway (module M00345, partly present)]
1) D-Ribulose 5-phosphate + Formaldehyde <=> D-arabino-Hex-3-ulose 6-phosphate. Reaction R05338. No gene is listed for this step.
2) D-arabino-Hex-3-ulose 6-phosphate <=> D-Fructose 6-phosphate. Reaction R05339. No gene is listed for this step.
3) D-Fructose 6-phosphate <=> D-Fructose 1,6-bisphosphate. ATP + D-Fructose 6-phosphate <=> ADP + D-Fructose 1,6-bisphosphate (R00756, EC 2.7.1.11). Catalysed by 6-phosphofructokinase 1: pfkA (L9S41_06410); ATP-dependent phosphofructokinase / diphosphate-dependent phosphofructokinase: L9S41_08470.
4) D-Fructose 1,6-bisphosphate <=> D-Glyceraldehyde 3-phosphate. D-Fructose 1,6-bisphosphate <=> Glycerone phosphate + D-Glyceraldehyde 3-phosphate (R01068, EC 4.1.2.13). Catalysed by fructose-bisphosphate aldolase, class II: L9S41_00585; fructose-bisphosphate aldolase, class I: L9S41_10880.

[Further reactions]
* N-Succinyl-2-L-amino-6-oxoheptanedioate => N-Succinyl-LL-2,6-diaminoheptanedioate. N-Succinyl-LL-2,6-diaminoheptanedioate + 2-Oxoglutarate <=> N-Succinyl-2-L-amino-6-oxoheptanedioate + L-Glutamate (R04475, EC 2.6.1.17). Catalysed by acetylornithine/N-succinyldiaminopimelate aminotransferase: L9S41_05165.
* N-Acetyl-L-citrulline => L-Citrulline. N-Acetyl-L-citrulline + H2O <=> Acetate + L-Citrulline (R09107, EC 3.5.1.16). Catalysed by acetylornithine deacetylase: L9S41_02475.
* L-Threonine => 2-Oxobutanoate. L-Threonine <=> 2-Oxobutanoate + Ammonia (R00996, EC 4.3.1.19). Catalysed by threonine dehydratase: ilvA (L9S41_10000), ilvA (L9S41_10265).
* L-Methionine => S-Adenosyl-L-methionine. Orthophosphate + Diphosphate + S-Adenosyl-L-methionine <=> ATP + L-Methionine + H2O (R00177, EC 2.5.1.6). Catalysed by S-adenosylmethionine synthetase: L9S41_12130, metK (L9S41_13745).
* O-Phospho-L-homoserine => L-Threonine. O-Phospho-L-homoserine + H2O <=> L-Threonine + Orthophosphate (R01466, EC 4.2.3.1). Catalysed by threonine synthase: thrC (L9S41_10765).
* 3-Phospho-D-glycerate <=> 3-Phosphonooxypyruvate. 3-Phospho-D-glycerate + NAD+ <=> 3-Phosphonooxypyruvate + NADH + H+ (R01513, EC 1.1.1.95). Catalysed by D-3-phosphoglycerate dehydrogenase / 2-oxoglutarate reductase: serA (L9S41_01110), serA (L9S41_15960).
* L-Arogenate => L-Phenylalanine. L-Arogenate <=> L-Phenylalanine + H2O + CO2 (R00691, EC 4.2.1.51). Catalysed by chorismate mutase / prephenate dehydratase: pheA.
* D-Ribose 5-phosphate => 5-Phospho-alpha-D-ribose 1-diphosphate. ATP + D-Ribose 5-phosphate <=> AMP + 5-Phospho-alpha-D-ribose 1-diphosphate (R01049, EC 2.7.6.1). Catalysed by ribose-phosphate pyrophosphokinase: L9S41_11095, L9S41_17720.
* Pyruvate => Oxaloacetate. ATP + Pyruvate + HCO3- <=> ADP + Orthophosphate + Oxaloacetate (R00344, EC 6.4.1.1). Catalysed by pyruvate carboxylase: L9S41_15685.
* 3-Methyl-2-oxobutanoic acid => alpha-Isopropylmalate. alpha-Isopropylmalate + CoA <=> Acetyl-CoA + 3-Methyl-2-oxobutanoic acid + H2O (R01213, EC 2.3.3.13). Catalysed by 2-isopropylmalate synthase: cimA (L9S41_05690), L9S41_13625.
* alpha-Isopropylmalate => (2R,3S)-3-Isopropylmalate. (2R,3S)-3-Isopropylmalate <=> alpha-Isopropylmalate (R10170, EC 4.2.1.33). Catalysed by 3-isopropylmalate/(R)-2-methylmalate dehydratase large subunit: L9S41_13620; 3-isopropylmalate/(R)-2-methylmalate dehydratase small subunit: leuD.
* (2R,3S)-3-Isopropylmalate => 4-Methyl-2-oxopentanoate. (2R,3S)-3-Isopropylmalate + NAD+ <=> 4-Methyl-2-oxopentanoate + CO2 + NADH + H+ (R10052, EC 1.1.1.85). Catalysed by 3-isopropylmalate dehydrogenase: leuB.
* L-Aspartate <=> Oxaloacetate. L-Aspartate + 2-Oxoglutarate <=> Oxaloacetate + L-Glutamate (R00355, EC 2.6.1.1). Catalysed by aspartate aminotransferase: L9S41_13530.
* L-Aspartate => L-Asparagine. ATP + L-Aspartate + L-Glutamine + H2O <=> AMP + Diphosphate + L-Asparagine + L-Glutamate (R00578, EC 6.3.5.4). Catalysed by asparagine synthase (glutamine-hydrolysing): L9S41_00120, asnB (L9S41_16655).
* L-Glutamate => L-Glutamine. ATP + L-Glutamate + Ammonia <=> ADP + Orthophosphate + L-Glutamine (R00253, EC 6.3.1.2). Catalysed by glutamine synthetase: glnA (L9S41_03145).
* L-Glutamine => L-Glutamate. 2 L-Glutamate + NADP+ <=> L-Glutamine + 2-Oxoglutarate + NADPH + H+ (R00114, EC 1.4.1.13). Catalysed by glutamate synthase (NADPH) large chain: gltB (L9S41_00140), L9S41_01770; glutamate synthase (NADPH) small chain: L9S41_00145, gltA (L9S41_01445), L9S41_11930.
* L-Threonine <=> Glycine. L-Threonine <=> Glycine + Acetaldehyde (R00751, EC 4.1.2.48). Catalysed by threonine aldolase: L9S41_05425.
* Glycine <=> L-Serine. 5,10-Methylenetetrahydrofolate + Glycine + H2O <=> Tetrahydrofolate + L-Serine (R00945, EC 2.1.2.1). Catalysed by glycine hydroxymethyltransferase: L9S41_03380.
* L-Serine => Pyruvate. L-Serine <=> Pyruvate + Ammonia (R00220, EC 4.3.1.19). Catalysed by threonine dehydratase: ilvA.
* (S)-1-Pyrroline-5-carboxylate => L-Proline. L-Proline + NAD+ <=> (S)-1-Pyrroline-5-carboxylate + NADH + H+ (R01248, EC 1.5.1.2). Catalysed by pyrroline-5-carboxylate reductase: proC.
* O-Phospho-L-serine => L-Cysteine. O-Phospho-L-serine + Hydrogen sulfide <=> L-Cysteine + Orthophosphate (R07274, EC 2.5.1.47). Catalysed by cysteine synthase: cysK.
* L-Histidinol => L-Histidine. L-Histidinol + 2 NAD+ + H2O <=> L-Histidine + 2 NADH + 2 H+ (R01158, EC 1.1.1.23). Catalysed by histidinol dehydrogenase: hisD.
* L-Leucine <=> 4-Methyl-2-oxopentanoate. L-Leucine + 2-Oxoglutarate <=> 4-Methyl-2-oxopentanoate + L-Glutamate (R01090, EC 2.6.1.42). Catalysed by branched-chain amino acid aminotransferase: L9S41_01755, L9S41_14810.

[Modules complete in this genome]
* Lysine biosynthesis, DAP aminotransferase pathway, aspartate => lysine (M00527)
* Valine/isoleucine biosynthesis, pyruvate => valine / 2-oxobutanoate => isoleucine (M00019)
* Cysteine biosynthesis, serine => cysteine (M00021)
* Shikimate pathway, phosphoenolpyruvate + erythrose-4P => chorismate (M00022)
* Tryptophan biosynthesis, chorismate => tryptophan (M00023)
* Ornithine biosynthesis, glutamate => ornithine (M00028)
* Citrate cycle, first carbon oxidation, oxaloacetate => 2-oxoglutarate (M00010)
* Glycolysis, core module involving three-carbon compounds (M00002)
* PRPP biosynthesis, ribose-5P => PRPP (M00005)
* Pentose phosphate pathway, non-oxidative phase, fructose-6P => ribose-5P (M00007)
* Proline biosynthesis, glutamate => proline (M00015)
* Methionine biosynthesis, aspartate => homoserine => methionine (M00017)
* Isoleucine biosynthesis, threonine => 2-oxobutanoate => isoleucine (M00570)
* Leucine biosynthesis, 2-oxoisovalerate => 2-oxoisocaproate (M00432)
* Arginine biosynthesis, ornithine => arginine (M00844)
